AGORA2 Bacillus cereus BDRD ST196: Starch and sucrose metabolism
Organism: Bacillus cereus BDRD ST196
27 reactions and 24 genes.

reaction | equation | compartment | EC | gene rule | PMID
Alpha-Amylase, Extracellular (Strch1 -> Strch2) | 8 H2O + starch, structure 1 (1,6-{7[1,4-Glc], 4[1,4-Glc]}) => 8 D-glucose + starch, structure 2 (1,6-{2[1,4-Glc], [1,4-Glc]}) | extracellular space | - | - | -
Oligo-1, 6-Glucosidase (Strch2 ->Strch3), Extracellular | H2O + starch, structure 2 (1,6-{2[1,4-Glc], [1,4-Glc]}) => D-glucose + Maltose | extracellular space | - | - | -
Alpha-Amylase, Extracellular (Glygn2 -> Glygn4) | glycogen, structure 2 (glycogenin-1,6-{7[1,4-Glc], 4[1,4-Glc]}) + 8 H2O => 8 D-glucose + glycogen, structure 4 (glycogenin-1,6-{2[1,4-Glc], [1,4-Glc]}) | extracellular space | - | - | -
Oligo-1, 6-Glucosidase (Glygn4 -> Glygn5), Extracellular | glycogen, structure 4 (glycogenin-1,6-{2[1,4-Glc], [1,4-Glc]}) + H2O => D-glucose + glycogen, structure 5 (glycogenin-2[1,4-Glc]) | extracellular space | - | - | -
Glucoamylase, Extracellular (Glygn5 -> Malt) | glycogen, structure 5 (glycogenin-2[1,4-Glc]) + H2O => Tyr-194 of apo-glycogenin protein (primer for glycogen synthesis) + Maltose | extracellular space | - | - | -
1,4-beta-D-Glucan glucohydrolase | cellobiose + H2O => 2 D-glucose | cytosol | 3.2.1.21 | BCERE0014_RS13675 or BCERE0014_RS04300 or BCERE0014_RS17305 | -
beta-glucosidase (methyl-alpha-D-glucoside) | H2O + alpha-Methyl-D-glucoside <=> D-glucose + methanol | cytosol | 3.2.1.21 | BCERE0014_RS13675 or BCERE0014_RS04300 or BCERE0014_RS17305 | -
beta-glucosidase | H2O + beta-Methylglucoside <=> D-glucose + methanol | cytosol | 3.2.1.21 | BCERE0014_RS17305 or BCERE0014_RS04300 or BCERE0014_RS13675 | -
Sucrose:sucrose 1F-beta-D-fructosyltransferase | 2 Sucrose <=> 1F-beta-D-Fructosylsucrose + D-glucose | cytosol | - | BCERE0014_RS02665 or BCERE0014_RS21535 or WP_002029722.1 or WP_002015597.1 | -
Maltodextrin glucosidase (dextrin) | Dextrin + 5 H2O => 6 D-glucose | cytosol | 3.2.1.20 | WP_033709399.1 or BCERE0014_RS18065 or WP_033708749.1 | -
glycogen synthase (ADPGlc) | ADP alpha-D-glucoside(2-) => ADP + Glycogen + H+ | cytosol | 2.4.1.21 | BCERE0014_RS22560 | -
glycogen phosphorylase | Glycogen + phosphate => D-Glucose 1-phosphate | cytosol | - | WP_033709547.1 or BCERE0014_RS22520 | -
3 phospho D glyceroyl phosphate alpha D glucose 1 phosphate 6 phosphotransferase | 3-Phospho-D-glyceroyl phosphate + D-Glucose 1-phosphate => 3-Phospho-D-glycerate + Alpha-D-Glucose 1,6-bisphosphate | cytosol | - | BCERE0014_RS21170 | -
Glucose-1-phosphate cytidylyltransferase (EC 2.7.7.33) | CTP + D-Glucose 1-phosphate + H+ <=> CDPglucose + Diphosphate | cytosol | 2.7.7.33 | WP_002033335.1 or BCERE0014_RS15330 | -
D Glucose 1 phosphate D glucose 1 phosphate 6 phosphotransferase irreversible | 2 D-Glucose 1-phosphate + H+ => Alpha-D-Glucose 1,6-bisphosphate + D-glucose | cytosol | - | WP_033709540.1 | -
Maltodextrin phosphorylase (maltopentaose) | maltopentaose + phosphate <=> D-Glucose 1-phosphate + Maltotetraose | cytosol | 2.4.1.1 | WP_033709547.1 | -
Maltodextrin phosphorylase (maltohexaose) | Maltohexaose + phosphate <=> D-Glucose 1-phosphate + maltopentaose | cytosol | 2.4.1.1 | WP_033709547.1 | -
Maltodextrin phosphorylase (maltoheptaose) | maltoheptaose + phosphate <=> D-Glucose 1-phosphate + Maltohexaose | cytosol | 2.4.1.1 | WP_033709547.1 | -
Maltodextrin glucosidase (maltohexaose) | H2O + Maltohexaose => D-glucose + maltopentaose | cytosol | 3.2.1.1 | WP_033708749.1 or WP_033709399.1 or BCERE0014_RS18065 | -
Maltodextrin glucosidase (maltopentaose) | H2O + maltopentaose => D-glucose + Maltotetraose | cytosol | 3.2.1.1 | WP_033709399.1 or BCERE0014_RS18065 or WP_033708749.1 | -
Maltodextrin glucosidase (maltotetraose) | H2O + Maltotetraose => D-glucose + maltotriose | cytosol | 3.2.1.1 | WP_033709399.1 or BCERE0014_RS18065 or WP_033708749.1 | -
Maltodextrin Glucosidase (Maltotriose) | H2O + maltotriose => D-glucose + Maltose | cytosol | 3.2.1.20 | WP_033708749.1 or BCERE0014_RS18065 or WP_033709399.1 | -
Alpha-Glucosidase | H2O + Maltose => 2 D-glucose | cytosol | 3.2.1.20 | (WP_033708749.1 or WP_033709399.1 or BCERE0014_RS18065) or BCERE0014_RS01805 | -
maltose O-acetyltransferase | Acetyl-CoA + Maltose <=> Acetyl-maltose + CoA | cytosol | 2.3.1.79 | (BCERE0014_RS21460 or WP_002033363.1 or WP_002034345.1 or BCERE0014_RS15415) or BCERE0014_RS11685 | -
Isomaltose 6-alpha-D-glucanohydrolase | H2O + Isomaltose, Brachiose => 2 D-glucose | cytosol | 3.2.1.10 | WP_033708749.1 or WP_033709399.1 or BCERE0014_RS18065 | -
Maltodextrin glucosidase (maltoheptaose) | H2O + maltoheptaose => D-glucose + Maltohexaose | cytosol | 3.2.1.1 | WP_033708749.1 or BCERE0014_RS18065 or WP_033709399.1 | -
trehalose-6-phosphate hydrolase | H2O + alpha,alpha-Trehalose 6-phosphate => D-Glucose 6-phosphate + D-glucose | cytosol | 3.2.1.93 | BCERE0014_RS02815 | -

Genes: BCERE0014_RS13675, BCERE0014_RS04300, BCERE0014_RS17305, WP_033709399.1, BCERE0014_RS18065, WP_033708749.1, BCERE0014_RS21170, WP_002033335.1, BCERE0014_RS15330, WP_033709540.1, WP_033709547.1, BCERE0014_RS22520, BCERE0014_RS22560, BCERE0014_RS01805, BCERE0014_RS21460, WP_002033363.1, WP_002034345.1, BCERE0014_RS15415, BCERE0014_RS11685, BCERE0014_RS02665, BCERE0014_RS21535, WP_002029722.1, WP_002015597.1, BCERE0014_RS02815